1515746.3 (emmamglass/ProbioticsAndWomensHealth): Ubiquinone and other terpenoid-quinone biosynthesis
Organism: Shewanella mangrovi
33 reactions and 52 genes.
The model file names no subsystems; reactions are grouped by the subsystem or pathway that their identifiers have in BiGG, VMH, KEGG or MetaCyc, so a group may be only a fragment of its pathway.
Identifiers like abo:ABO_0754 are KEGG genes, often of other species, which seem to stand in for this genome's matching genes.

1. 4-Hydroxybenzoyl-CoA hydrolase (rxn00965_c), EC 3.1.2.23
   4-Hydroxybenzoyl-CoA + H2O => CoA + H+ + 4-Hydroxybenzoate  (cytosol)
   Genes: abo:ABO_0754

2. All-Trans-Octaprenyl-Diphosphate:4-Hydroxybenzoate 3-Octaprenyltransferase (rxn03893_c), EC 2.5.1.-, 2.5.1.39
   4-Hydroxybenzoate + Farnesylfarnesylgeraniol => 3-Octaprenyl-4-hydroxybenzoate + PPi + H+  (cytosol)
   Genes: salg:BS332_09750

3. Polyisopentenylpyrolinate:4-hydroxybenzoate nonaprenyltransferase (rxn11643_c), EC 2.5.1.-, 2.5.1.39
   Polyprenyl diphosphate + 4-Hydroxybenzoate <=> PPi + H+ + 4-Hydroxy-3-polyprenylbenzoate  (cytosol)
   Genes: salg:BS332_09750

4. 4-hydroxy-3-polyprenylbenzoate carboxy-lyase (rxn33766_c), EC 4.1.1.-
   2-Polyprenylphenol + CO2 <=> 4-Hydroxy-3-polyprenylbenzoate + H+  (cytosol)
   Genes: smav:CFF01_01780 or salg:BS332_12120 or lri:NCTC12151_03672

5. S-Adenosyl-L-Methione:Demethylmenaquinone Methyltransferase (rxn06831_c), EC 2.1.1.163
   2dmmq7 + S-Adenosyl-L-methionine <=> S-Adenosyl-homocysteine + H+ + mql7  (cytosol)
   Genes: dfg:B0537_09155 or plh:VT85_06250 or salg:BS332_04720 or din:Selin_2007 or sse:Ssed_0246 or aep:AMC99_01272 or asip:AQUSIP_07490

6. R08774 (rxn15783_c), EC 2.1.1.201
   2-Polyprenyl-6-methoxy-1,4-benzoquinone + S-Adenosyl-L-methionine <=> 2-Polyprenyl-3-methyl-6-methoxy-1,4-benzoquinone + S-Adenosyl-homocysteine + H+  (cytosol)
   Genes: dfg:B0537_09155 or plh:VT85_06250 or salg:BS332_04720 or din:Selin_2007 or sse:Ssed_0246 or aep:AMC99_01272 or asip:AQUSIP_07490

7. S-adenosyl-L-methione:demethylmenaquinol methyltransferase (rxn16584_c), EC 2.1.1.163
   Demethylmenaquinol + S-Adenosyl-L-methionine <=> S-Adenosyl-homocysteine + H+ + Menaquinol  (cytosol)
   Genes: dfg:B0537_09155 or plh:VT85_06250 or salg:BS332_04720 or din:Selin_2007 or sse:Ssed_0246 or aep:AMC99_01272 or asip:AQUSIP_07490

8. R05614 (rxn32357_c), EC 2.1.1.64
   2-Octaprenyl-3-methyl-5-hydroxy-6-methoxy-1,4-benzoquinone + S-Adenosyl-L-methionine <=> Ubiquinone-8 + S-Adenosyl-homocysteine + 3 H+  (cytosol)
   Genes: psyc:DABAL43B_0141 or dih:G7047_00325 or smai:EXU30_00450 or bhan:CGC63_11090 or fpp:FPB0191_01593 or fls:GLV81_07680 or ccn:H924_05950 or cih:ATE47_04875 or csf:CSUB8523_0044

9. S-Adenosyl-L-Methionine:3-(All-Trans-Octaprenyl)Benzene-1,2-Diol 2-O-Methyltransferase (rxn03395_c), EC 2.1.1.222
   2-Octaprenyl-6-hydroxyphenol + S-Adenosyl-L-methionine <=> 2-Octaprenyl-6-methoxyphenol + S-Adenosyl-homocysteine + H+  (cytosol)
   Genes: psyc:DABAL43B_0141 or dih:G7047_00325 or smai:EXU30_00450 or bhan:CGC63_11090 or fpp:FPB0191_01593 or fls:GLV81_07680 or ccn:H924_05950 or cih:ATE47_04875 or csf:CSUB8523_0044

10. S-Adenosyl-L-Methionine:3-Polyprenylcatechol 1-O-Methyltransferase; (rxn33220_c), EC 2.1.1.-, 2.1.1.222
   3-Polyprenylcatechol + S-Adenosyl-L-methionine <=> 2-Polyprenyl-6-methoxyphenol + S-Adenosyl-homocysteine + H+  (cytosol)
   Genes: psyc:DABAL43B_0141 or dih:G7047_00325 or smai:EXU30_00450 or bhan:CGC63_11090 or fpp:FPB0191_01593 or fls:GLV81_07680 or ccn:H924_05950 or cih:ATE47_04875 or csf:CSUB8523_0044

11. R08781 (rxn15785_c), EC 2.1.1.114, 2.1.1.64
   2-Polyprenyl-3-methyl-5-hydroxy-6-methoxy-1,4-benzoquinone + S-Adenosyl-L-methionine <=> S-Adenosyl-homocysteine + Q  (cytosol)
   Genes: psyc:DABAL43B_0141 or dih:G7047_00325 or smai:EXU30_00450 or bhan:CGC63_11090 or fpp:FPB0191_01593 or fls:GLV81_07680 or ccn:H924_05950 or cih:ATE47_04875 or csf:CSUB8523_0044

12. R08773 (rxn15782_c), EC 1.14.13.-
   O2 + 2-Polyprenyl-6-methoxyphenol <=> 2-Polyprenyl-6-methoxy-1,4-benzoquinone + H2O  (cytosol)
   Genes: she:Shewmr4_3333

13. Nadh:Menaquinone Oxidoreductase (rxn11156_c), EC 1.6.5.2
   NADH + H+ + mql7 <=> NAD + Menaquinol  (cytosol)
   Genes: gsn:YC6258_00386 or bue:BRPE67_CCDS11880 or rsh:Rsph17029_3750 or csj:CSK29544_01485 or esj:SJ05684_b55300 or ppr:PBPRA1975 or mpw:MPR_3659 or rsp:RSP_3025

14. R08775 (rxn15784_c), EC 1.14.13.-
   NADPH + O2 + 2-Polyprenyl-3-methyl-6-methoxy-1,4-benzoquinone <=> 2-Polyprenyl-3-methyl-5-hydroxy-6-methoxy-1,4-benzoquinone + H2O + NADP  (cytosol)
   Genes: haxi:HAALTHF_26530n or salg:BS332_01875

15. rxn03397_c, EC 2.1.1.201
   2-Octaprenyl-6-methoxy-1,4-benzoquinone + S-Adenosyl-L-methionine => 2-Octaprenyl-3-methyl-6-methoxy-1,4-benzoquinone + S-Adenosyl-homocysteine + H+  (cytosol)
   Genes: dfg:B0537_09155 or plh:VT85_06250 or salg:BS332_04720 or din:Selin_2007 or sse:Ssed_0246 or aep:AMC99_01272 or asip:AQUSIP_07490

16. 2-Octaprenyl-3-Methyl-6-Methoxy-1,4-Benzoquinone ,Nadph2:Oxygen Oxidoreductase (rxn04139_c), EC 1.14.13.-
   NADPH + O2 + 3 H+ + 2-Octaprenyl-3-methyl-6-methoxy-1,4-benzoquinone => 2-Octaprenyl-3-methyl-5-hydroxy-6-methoxy-1,4-benzoquinone + H2O + NADP  (cytosol)
   Genes: salg:BS332_01875

17. R07501 (rxn23797_c), EC 2.1.1.-, 2.1.1.295
   2-Methyl-6-phytylquinol + S-Adenosyl-L-methionine => 2,3-Dimethyl-5-phytylquinol + S-Adenosyl-homocysteine + H+  (cytosol)
   Genes: tar:TALC_00982

18. Menf (rxn19940_c), EC 5.4.4.2, 5.4.99.6
   Chorismate <=> Isochorismate  (cytosol)
   Genes: salg:BS332_08130

19. Sephchc Synthase (rxn17648_c), EC 2.2.1.9
   2-Oxoglutarate + H+ + Isochorismate => 2-Succinyl-5-enolpyruvyl-6-hydroxy-3-cyclohexene-1-carboxylate + CO2  (cytosol)
   Genes: salg:BS332_08575

20. 5-Enolpyruvoyl-6-Hydroxy-2-Succinylcyclohex-3-Ene-1-Carboxylate Pyruvate-Lyase [(1R,6R)-6-Hydroxy-2-Succinylcyclohexa-2,4-Diene-1-Carboxylate-Forming] (rxn25492_c), EC 4.2.99.20
   2-Succinyl-5-enolpyruvyl-6-hydroxy-3-cyclohexene-1-carboxylate => SHCHC + Pyruvate  (cytosol)
   Genes: bmd:BMD_4876 or salg:BS332_08570

21. (1R,6R)-6-hydroxy-2-succinylcyclohexa-2,4-diene-1-carboxylate hydrolyase (2-succinylbenzoate-forming) (rxn20471_c), EC 4.2.1.113
   SHCHC => Succinylbenzoate + H2O  (cytosol)
   Genes: salg:BS332_08565

22. O-Succinylbenzoate:CoA ligase (AMP-forming) (rxn02831_c), EC 6.2.1.26
   Succinylbenzoate + ATP + CoA => Succinylbenzoyl-CoA + PPi + AMP + H+  (cytosol)
   Genes: salg:BS332_08560

23. Naphthoate Synthase (rxn32673_c), EC 4.1.3.36
   Succinylbenzoyl-CoA + H+ <=> 1,4-Dihydroxy-2-naphthoyl-CoA + H2O  (cytosol)
   Genes: tim:GMBLW1_27090 or salg:BS332_07440

24. 1,4-dihydroxy-2-naphthoyl-CoA hydrolase (rxn25494_c), EC 3.1.2.28
   H2O + 1,4-Dihydroxy-2-naphthoyl-CoA => CoA + H+ + 1-4-Dihydroxy-2-naphthoate  (cytosol)
   Genes: slw:BRW62_04805 or she:Shewmr4_3031

25. rxn04673 (rxn04673_c), EC 2.5.1.-
   1-4-Dihydroxy-2-naphthoate + Phytyl diphosphate => Demethylphylloquinone + CO2 + PPi + 2 H+  (cytosol)
   Genes: salg:BS332_14130

26. rxn04674 (rxn04674_c), EC 2.1.1.163
   Demethylphylloquinone + S-Adenosyl-L-methionine => Vitamin K1 + S-Adenosyl-homocysteine + H+  (cytosol)
   Genes: dfg:B0537_09155 or plh:VT85_06250 or salg:BS332_04720 or din:Selin_2007 or sse:Ssed_0246 or aep:AMC99_01272 or asip:AQUSIP_07490

27. R08588 (rxn15754_c), EC 1.21.-.-
   Dehypoxanthine futalosine => Cyclic de-hypoxanthine futalosine + 2 H+  (cytosol)
   Genes: tts:Ththe16_1102

28. Tyrosine Transaminase (rxn37937_c), EC 2.6.1.1, 2.6.1.5, 2.6.1.57
   L-Tyrosine + 2-Oxoglutarate <=> L-Glutamate + p-hydroxyphenylpyruvate  (cytosol)
   Genes: salg:BS332_18115 or sfj:SAMEA4384070_2416 or swd:Swoo_2090 or sbj:CF168_10820

29. rxn03394 (rxn03394_c), EC 1.14.13.-
   2-Octaprenylphenol + NADPH + O2 + H+ => 2-Octaprenyl-6-hydroxyphenol + H2O + NADP  (cytosol)
   Genes: salg:BS332_02735

30. 2-polyprenylphenol,NADPH:oxygen oxidoreductase (6-hydroxylating) (rxn32466_c)
   NADPH + O2 + H+ + 2-Polyprenylphenol <=> H2O + NADP + 3-Polyprenylcatechol  (cytosol)
   Genes: salg:BS332_02735

31. RXN-2562 (rxn23800_c), EC 2.1.1.95
   delta-Tocopherol + S-Adenosyl-L-methionine => beta-Tocopherol + S-Adenosyl-homocysteine + H+  (cytosol)
   Genes: moc:BB934_00915

32. S-adenosyl-L-methionine:gamma-tocopherol 5-O-methyltransferase (rxn27334_c), EC 2.1.1.95
   gamma-Tocopherol + S-Adenosyl-L-methionine => Vitamin E + S-Adenosyl-homocysteine + H+  (cytosol)
   Genes: moc:BB934_00915

33. chorismate pyruvate-lyase (4-hydroxybenzoate-forming) (rxn00966_c), EC 4.1.3.40
   Chorismate => Pyruvate + 4-Hydroxybenzoate  (cytosol)
   Genes: salg:BS332_06535

Genes: abo:ABO_0754, gsn:YC6258_00386, bue:BRPE67_CCDS11880, rsh:Rsph17029_3750, csj:CSK29544_01485, esj:SJ05684_b55300, ppr:PBPRA1975, mpw:MPR_3659, rsp:RSP_3025, dfg:B0537_09155, plh:VT85_06250, salg:BS332_04720, din:Selin_2007, sse:Ssed_0246, aep:AMC99_01272, asip:AQUSIP_07490, psyc:DABAL43B_0141, dih:G7047_00325, smai:EXU30_00450, bhan:CGC63_11090, fpp:FPB0191_01593, fls:GLV81_07680, ccn:H924_05950, cih:ATE47_04875, csf:CSUB8523_0044, tar:TALC_00982, haxi:HAALTHF_26530n, salg:BS332_01875, salg:BS332_08130, tts:Ththe16_1102, salg:BS332_14130, she:Shewmr4_3333, salg:BS332_18115, sfj:SAMEA4384070_2416, swd:Swoo_2090, sbj:CF168_10820, smav:CFF01_01780, salg:BS332_12120, lri:NCTC12151_03672, salg:BS332_08575, bmd:BMD_4876, salg:BS332_08570, salg:BS332_08565, salg:BS332_09750, tim:GMBLW1_27090, salg:BS332_07440, salg:BS332_02735, moc:BB934_00915, slw:BRW62_04805, she:Shewmr4_3031, salg:BS332_06535, salg:BS332_08560